AGORA2 Escherichia coli IAI1: Glycerophospholipid metabolism (part 2 of 2)
Organism: Escherichia coli IAI1
204 reactions and 72 genes.

104. isotetradecanoyl-glycerol-3-phosphate O-acyltransferase (G3PATI14), EC 2.3.1.15
   Glycerol 3-phosphate + H+ + fa1coa,Iso-C14:0 CoA Isotetradecanoyl-CoA => 1-isotetradecanoyl-sn-glycerol 3-phosphate (12-methyl-tridecanoyl, iso-C14) + CoA  (cytosol)
   Genes: (WP_001272796.1 or ECIAI1_RS21240) or (ECIAI1_RS16045 and ECIAI1_RS05755)
   MetaNetX MNXR28664

105. isotetradecanoyl-1-acylglycerol-3-phosphate O-acyltransferase (ACOAAGPATI14), EC 2.3.1.51
   1-isotetradecanoyl-sn-glycerol 3-phosphate (12-methyl-tridecanoyl, iso-C14) + fa1coa,Iso-C14:0 CoA Isotetradecanoyl-CoA => CoA + H+ + 1,2-diisotetradecanoyl-sn-glycerol 3-phosphate (12-methyl-tridecanoyl, iso-C14)  (cytosol)
   Genes: ECIAI1_RS15845 or WP_000965712.1
   MetaNetX MNXR28673

106. isotetradecanoyl-phosphatidate cytidylyltransferase (DASYNI14), EC 2.7.7.41
   CTP + H+ + 1,2-diisotetradecanoyl-sn-glycerol 3-phosphate (12-methyl-tridecanoyl, iso-C14) => CDP-1,2-diisotetradecanoylglycerol (12-methyl-tridecanoyl, iso-C14) + Diphosphate  (cytosol)
   Genes: ECIAI1_RS07155 or ECIAI1_RS00880 or WP_000922446.1
   MetaNetX MNXR80503

107. isotetradecanoyl-CDPdiacylglycerolsn-glycerol-3-phosphate 3-phosphatidyltransferase (PGSAI14), EC 2.7.8.5
   CDP-1,2-diisotetradecanoylglycerol (12-methyl-tridecanoyl, iso-C14) + Glycerol 3-phosphate => CMP + H+ + Phosphatidylglycerophosphate (12-methyltridecanoyl, iso-C14)  (cytosol)
   Genes: ECIAI1_RS07150 or WP_001160187.1 or ECIAI1_RS10085
   MetaNetX MNXR28718

108. isotetradecanoyl-Phosphatidylglycerophosphate phosphohydrolase (PGPPI14), EC 3.1.3.27
   H2O + Phosphatidylglycerophosphate (12-methyltridecanoyl, iso-C14) => Phosphatidylglycerol (12-methyltridecanoyl, iso-C14) + phosphate  (cytosol)
   Genes: (WP_000154044.1 or ECIAI1_RS02080) or (WP_001256538.1 or ECIAI1_RS06630)
   MetaNetX MNXR28724

109. isotetradecanoyl-CDPdiacylglycerol-serine O-phosphatidyltransferase (PSSAI14), EC 2.7.8.8
   CDP-1,2-diisotetradecanoylglycerol (12-methyl-tridecanoyl, iso-C14) + L-serine => CMP + H+ + Phosphatidylserine (12-methyl-tridecanoyl, iso-C14)  (cytosol)
   Genes: ECIAI1_RS13580
   MetaNetX MNXR28685

110. isotetradecanoyl-phosphatidylserine decarboxylase (PSDI14), EC 4.1.1.65
   H+ + Phosphatidylserine (12-methyl-tridecanoyl, iso-C14) => CO2 + Phosphatidylethanolamine (12-methyl-tridecanoyl, iso-C14)  (cytosol)
   Genes: ECIAI1_RS21845
   MetaNetX MNXR28691

111. isopentadecanoyl-glycerol-3-phosphate O-acyltransferase (G3PATI15), EC 2.3.1.15
   Glycerol 3-phosphate + H+ + fa3coa,Iso-C15:0 CoA Isopentadecanoyl-CoA => 1-isopentadecanoyl-sn-glycerol 3-phosphate (13-methyl-tetradecanoyl, iso-C15) + CoA  (cytosol)
   Genes: (ECIAI1_RS21240 or WP_001272796.1) or (ECIAI1_RS05755 and ECIAI1_RS16045)
   MetaNetX MNXR28665

112. isopentadecanoyl-1-acylglycerol-3-phosphate O-acyltransferase (ACOAAGPATI15), EC 2.3.1.51
   1-isopentadecanoyl-sn-glycerol 3-phosphate (13-methyl-tetradecanoyl, iso-C15) + fa3coa,Iso-C15:0 CoA Isopentadecanoyl-CoA => CoA + H+ + 1,2-diisopentadecanoyl-sn-glycerol 3-phosphate (13-methyl-tetradecanoyl, iso-C15)  (cytosol)
   Genes: ECIAI1_RS15845 or WP_000965712.1
   MetaNetX MNXR28674

113. isopentadecanoyl-phosphatidate cytidylyltransferase (DASYNI15), EC 2.7.7.41
   CTP + H+ + 1,2-diisopentadecanoyl-sn-glycerol 3-phosphate (13-methyl-tetradecanoyl, iso-C15) => CDP-1,2-diisopentadecanoylglycerol (13-methyl-tetradecanoyl, iso-C15) + Diphosphate  (cytosol)
   Genes: WP_000922446.1 or ECIAI1_RS07155 or ECIAI1_RS00880
   MetaNetX MNXR80504

114. isopentadecanoyl-CDPdiacylglycerolsn-glycerol-3-phosphate 3-phosphatidyltransferase (PGSAI15), EC 2.7.8.5
   CDP-1,2-diisopentadecanoylglycerol (13-methyl-tetradecanoyl, iso-C15) + Glycerol 3-phosphate => CMP + H+ + Phosphatidylglycerophosphate (13-methyltetradecanoyl, iso-C15)  (cytosol)
   Genes: WP_001160187.1 or ECIAI1_RS07150 or ECIAI1_RS10085
   MetaNetX MNXR28719

115. isopentadecanoyl-Phosphatidylglycerophosphate phosphohydrolase (PGPPI15), EC 3.1.3.27
   H2O + Phosphatidylglycerophosphate (13-methyltetradecanoyl, iso-C15) => Phosphatidylglycerol (13-methyltetradecanoyl, iso-C15) + phosphate  (cytosol)
   Genes: (ECIAI1_RS02080 or WP_000154044.1) or (WP_001256538.1 or ECIAI1_RS06630)
   MetaNetX MNXR28725

116. isopentadecanoyl-CDPdiacylglycerol-serine O-phosphatidyltransferase (PSSAI15), EC 2.7.8.8
   CDP-1,2-diisopentadecanoylglycerol (13-methyl-tetradecanoyl, iso-C15) + L-serine => CMP + H+ + Phosphatidylserine (13-methyl-tetradecanoyl, iso-C15)  (cytosol)
   Genes: ECIAI1_RS13580
   MetaNetX MNXR28686

117. isopentadecanoyl-phosphatidylserine decarboxylase (PSDI15), EC 4.1.1.65
   H+ + Phosphatidylserine (13-methyl-tetradecanoyl, iso-C15) => CO2 + Phosphatidylethanolamine (13-methyl-tetradecanoyl, iso-C15)  (cytosol)
   Genes: ECIAI1_RS21845
   MetaNetX MNXR28692

118. isohexadecanoyl-glycerol-3-phosphate O-acyltransferase (G3PATI16), EC 2.3.1.15
   Glycerol 3-phosphate + H+ + fa6coa,Iso-C16:0 CoA Isohexadecanoyl-CoA => 1-isohexadecanoyl-sn-glycerol 3-phosphate (14-methyl-pentadecanoyl, iso-C16) + CoA  (cytosol)
   Genes: (WP_001272796.1 or ECIAI1_RS21240) or (ECIAI1_RS05755 and ECIAI1_RS16045)
   MetaNetX MNXR28667

119. isohexadecanoyl-1-acylglycerol-3-phosphate O-acyltransferase (ACOAAGPATI16), EC 2.3.1.51
   1-isohexadecanoyl-sn-glycerol 3-phosphate (14-methyl-pentadecanoyl, iso-C16) + fa6coa,Iso-C16:0 CoA Isohexadecanoyl-CoA => CoA + H+ + 1,2-diisohexadecanoyl-sn-glycerol 3-phosphate (14-methyl-pentadecanoyl, iso-C16)  (cytosol)
   Genes: WP_000965712.1 or ECIAI1_RS15845
   MetaNetX MNXR28676

120. isohexadecanoyl-phosphatidate cytidylyltransferase (DASYNI16), EC 2.7.7.41
   CTP + H+ + 1,2-diisohexadecanoyl-sn-glycerol 3-phosphate (14-methyl-pentadecanoyl, iso-C16) => CDP-1,2-diisohexadecanoylglycerol (14-methyl-pentadecanoyl, iso-C16) + Diphosphate  (cytosol)
   Genes: ECIAI1_RS07155 or ECIAI1_RS00880 or WP_000922446.1
   MetaNetX MNXR80506

121. isohexadecanoyl-CDPdiacylglycerolsn-glycerol-3-phosphate 3-phosphatidyltransferase (PGSAI16), EC 2.7.8.5
   CDP-1,2-diisohexadecanoylglycerol (14-methyl-pentadecanoyl, iso-C16) + Glycerol 3-phosphate => CMP + H+ + Phosphatidylglycerophosphate (14-methylpentadecanoyl, iso-C16)  (cytosol)
   Genes: ECIAI1_RS07150 or WP_001160187.1 or ECIAI1_RS10085
   MetaNetX MNXR28721

122. isohexadecanoyl-Phosphatidylglycerophosphate phosphohydrolase (PGPPI16), EC 3.1.3.27
   H2O + Phosphatidylglycerophosphate (14-methylpentadecanoyl, iso-C16) => Phosphatidylglycerol (14-methylpentadecanoyl, iso-C16) + phosphate  (cytosol)
   Genes: (ECIAI1_RS02080 or WP_000154044.1) or (WP_001256538.1 or ECIAI1_RS06630)
   MetaNetX MNXR28727

123. isohexadecanoyl-CDPdiacylglycerol-serine O-phosphatidyltransferase (PSSAI16), EC 2.7.8.8
   CDP-1,2-diisohexadecanoylglycerol (14-methyl-pentadecanoyl, iso-C16) + L-serine => CMP + H+ + Phosphatidylserine (14-methyl-pentadecanoyl, iso-C16)  (cytosol)
   Genes: ECIAI1_RS13580
   MetaNetX MNXR28688

124. isohexadecanoyl-phosphatidylserine decarboxylase (PSDI16), EC 4.1.1.65
   H+ + Phosphatidylserine (14-methyl-pentadecanoyl, iso-C16) => CO2 + Phosphatidylethanolamine (14-methyl-pentadecanoyl, iso-C16)  (cytosol)
   Genes: ECIAI1_RS21845
   MetaNetX MNXR28694

125. isoheptadecanoyl-glycerol-3-phosphate O-acyltransferase (G3PATI17), EC 2.3.1.15
   Glycerol 3-phosphate + fa11coa, Iso-C17:0 CoA Isoheptadecanoyl-CoA => 1-isoheptadecanoyl-sn-glycerol 3-phosphate (15-methyl-hexadecanoyl, iso-C17) + CoA  (cytosol)
   Genes: (WP_001272796.1 or ECIAI1_RS21240) or (ECIAI1_RS16045 and ECIAI1_RS05755)
   MetaNetX MNXR28662

126. isoheptadecanoyl-1-acylglycerol-3-phosphate O-acyltransferase (ACOAAGPATI17), EC 2.3.1.51
   1-isoheptadecanoyl-sn-glycerol 3-phosphate (15-methyl-hexadecanoyl, iso-C17) + fa11coa, Iso-C17:0 CoA Isoheptadecanoyl-CoA => CoA + 1,2-diisoheptadecanoyl-sn-glycerol 3-phosphate (15-methyl-hexadecanoyl, iso-C17)  (cytosol)
   Genes: ECIAI1_RS15845 or WP_000965712.1
   MetaNetX MNXR28672

127. isoheptadecanoyl-phosphatidate cytidylyltransferase (DASYNI17), EC 2.7.7.41
   CTP + H+ + 1,2-diisoheptadecanoyl-sn-glycerol 3-phosphate (15-methyl-hexadecanoyl, iso-C17) => CDP-1,2-diisoheptadecanoylglycerol (15-methyl-hexadecanoyl, iso-C17) + Diphosphate  (cytosol)
   Genes: ECIAI1_RS07155 or ECIAI1_RS00880 or WP_000922446.1
   MetaNetX MNXR80501

128. isoheptadecanoyl-CDPdiacylglycerolsn-glycerol-3-phosphate 3-phosphatidyltransferase (PGSAI17), EC 2.7.8.5
   CDP-1,2-diisoheptadecanoylglycerol (15-methyl-hexadecanoyl, iso-C17) + Glycerol 3-phosphate => CMP + H+ + Phosphatidylglycerophosphate (15-methyl-hexadecanoyl, iso-C17)  (cytosol)
   Genes: ECIAI1_RS10085 or ECIAI1_RS07150 or WP_001160187.1
   MetaNetX MNXR28716

129. isoheptadecanoyl-Phosphatidylglycerophosphate phosphohydrolase (PGPPI17), EC 3.1.3.27
   H2O + Phosphatidylglycerophosphate (15-methyl-hexadecanoyl, iso-C17) => Phosphatidylglycerol (15-methyl-hexadecanoyl, iso-C17) + phosphate  (cytosol)
   Genes: (WP_000154044.1 or ECIAI1_RS02080) or (ECIAI1_RS06630 or WP_001256538.1)
   MetaNetX MNXR28722

130. isoheptadecanoyl-CDPdiacylglycerol-serine O-phosphatidyltransferase (PSSAI17), EC 2.7.8.8
   CDP-1,2-diisoheptadecanoylglycerol (15-methyl-hexadecanoyl, iso-C17) + L-serine => CMP + H+ + Phosphatidylserine (15-methyl-hexadecanoyl, iso-C17)  (cytosol)
   Genes: ECIAI1_RS13580
   MetaNetX MNXR28683

131. isoheptadecanoyl-phosphatidylserine decarboxylase (PSDI17), EC 4.1.1.65
   H+ + Phosphatidylserine (15-methyl-hexadecanoyl, iso-C17) => CO2 + Phosphatidylethanolamine (15-methyl-hexadecanoyl, iso-C17)  (cytosol)
   Genes: ECIAI1_RS21845
   MetaNetX MNXR28689

132. Glycerol-3-Phosphate Dehydrogenase (NAD) (G3PD1), EC 1.1.1.94
   Glycerol 3-phosphate + NAD+ <=> Dihydroxyacetone phosphate + H+ + NADH  (cytosol)
   Genes: ECIAI1_RS18875 or ECIAI1_RS18875
   MetaNetX MNXR2438

133. Alkaline Phosphatase (ALKP), EC 3.1.3.1
   Dihydroxyacetone phosphate + H2O => glycerone + phosphate  (cytosol)
   Genes: (ECIAI1_RS01900 or WP_001351506.1) or WP_000114267.1
   MetaNetX MNXR662

134. Acyl-CoA:glycerone-phosphate O-acyltransferase (GPOAT)
   Acyl coenzyme A + Dihydroxyacetone phosphate <=> 1-acylglycerone 3-phosphate(2-) + CoA + H+  (cytosol)
   Genes: WP_001122789.1 or ECIAI1_RS21060

135. glycerol-3-phosphate dehydrogenase (NADP) (G3PD2), EC 1.1.1.94
   Glycerol 3-phosphate + NADP+ => Dihydroxyacetone phosphate + H+ + NADPH  (cytosol)
   Genes: ECIAI1_RS18875 or ECIAI1_RS18875
   Rhea 11099; KEGG R00844; MetaNetX MNXR99877

136. glycerol-3-phosphate dehydrogenase (ubiquinone-8) (G3PD5), EC 1.1.99.5
   Glycerol 3-phosphate + Ubiquinone-8 => Dihydroxyacetone phosphate + Ubiquinol-8  (cytosol)
   Genes: WP_000448147.1
   MetaNetX MNXR69074

137. glycerol-3-phosphate dehydrogenase (menaquinone-8) (G3PD6), EC 1.1.99.5
   Glycerol 3-phosphate + Menaquinone 8 => Dihydroxyacetone phosphate + Menaquinol 8  (cytosol)
   Genes: ECIAI1_RS17840 or ((ECIAI1_RS11700 or WP_001209921.1) and (ECIAI1_RS11695 or WP_000857255.1))
   MetaNetX MNXR26706

138. glycerol-3-phosphate dehydrogenase (demethylmenaquinone-8) (G3PD7), EC 1.1.99.5
   2-Demethylmenaquinone 8 + Glycerol 3-phosphate => 2-Demethylmenaquinol 8 + Dihydroxyacetone phosphate  (cytosol)
   Genes: ECIAI1_RS17840 or ((WP_001209921.1 or ECIAI1_RS11700) and (ECIAI1_RS11695 or WP_000857255.1))
   MetaNetX MNXR69075

139. glycerol 3 phosphate dehydrogenase FAD irreversible (G3PD8i)
   FAD + Glycerol 3-phosphate => Dihydroxyacetone phosphate + FADH2  (cytosol)
   Genes: (ECIAI1_RS11700 or WP_001209921.1) or ECIAI1_RS17840 or (WP_000857255.1 or ECIAI1_RS11695) or WP_000448147.1

140. Glycerol:NADP+ Oxidoreductase (r0245), EC 1.1.1.72
   Glycerol + NADP+ <=> D-Glyceraldehyde + H+ + NADPH  (cytosol)
   Genes: WP_001058807.1

141. Phosphatidylserine syntase (n-C14:0) (PSSA140), EC 2.7.8.8
   CDP-1,2-ditetradecanoylglycerol + L-serine => CMP + H+ + phosphatidylserine (ditetradecanoyl, n-C14:0)  (cytosol)
   Genes: ECIAI1_RS13580
   MetaNetX MNXR69813

142. Phosphatidylserine decarboxylase (n-C14:0) (PSD140), EC 4.1.1.65
   H+ + phosphatidylserine (ditetradecanoyl, n-C14:0) => CO2 + phosphatidylethanolamine (ditetradecanoyl, n-C14:0)  (cytosol)
   Genes: ECIAI1_RS21845
   MetaNetX MNXR69802

143. N-Acyl-L-amino-acid amidohydrolase (ALAAH)
   N-Acyl-L-amino acid + H2O <=> R total + H+ + L-2-Amino acid  (cytosol)
   Genes: WP_001277801.1

144. 6-carboxyhexanoate-CoA ligase (CHCOAL), EC 6.2.1.14
   ATP + CoA + Pimelate => AMP + Pimeloyl-CoA + Diphosphate  (cytosol)
   MetaNetX MNXR1141

145. diacylglycerol kinase (n-C12:0) (DAGK120), EC 2.7.1.107
   1,2-Diacyl-sn-glycerol (didodecanoyl, n-C12:0) + ATP => ADP + H+ + 1,2-didodecanoyl-sn-glycerol 3-phosphate  (cytosol)
   Genes: WP_000002907.1 or ECIAI1_RS21245
   MetaNetX MNXR94179

146. diacylglycerol kinase (n-C14:0) (DAGK140), EC 2.7.1.107
   1,2-Diacyl-sn-glycerol (ditetradecanoyl, n-C14:0) + ATP => ADP + H+ + 1,2-ditetradecanoyl-sn-glycerol 3-phosphate  (cytosol)
   Genes: ECIAI1_RS21245 or WP_000002907.1
   MetaNetX MNXR94180

147. diacylglycerol kinase (n-C14:1) (DAGK141), EC 2.7.1.107
   1,2-Diacyl-sn-glycerol (ditetradec-7-enoyl, n-C14:1) + ATP => ADP + H+ + 1,2-ditetradec-7-enoyl-sn-glycerol 3-phosphate  (cytosol)
   Genes: WP_000002907.1 or ECIAI1_RS21245
   MetaNetX MNXR94181

148. diacylglycerol kinase (n-C16:0) (DAGK160), EC 2.7.1.107
   1,2-Diacyl-sn-glycerol (dihexadecanoyl, n-C16:0) + ATP => ADP + H+ + 1,2-dihexadecanoyl-sn-glycerol 3-phosphate  (cytosol)
   Genes: WP_000002907.1 or ECIAI1_RS21245
   MetaNetX MNXR82117

149. diacylglycerol kinase (n-C16:1) (DAGK161), EC 2.7.1.107
   1,2-Diacyl-sn-glycerol (dihexadec-9-enoyl, n-C16:1) + ATP => ADP + H+ + 1,2-dihexadec-9-enoyl-sn-glycerol 3-phosphate  (cytosol)
   Genes: WP_000002907.1 or ECIAI1_RS21245
   MetaNetX MNXR94182

150. diacylglycerol kinase (n-C18:0) (DAGK180), EC 2.7.1.107
   1,2-Diacyl-sn-glycerol (dioctadecanoyl, n-C18:0) + ATP => ADP + H+ + 1,2-dioctadecanoyl-sn-glycerol 3-phosphate  (cytosol)
   Genes: WP_000002907.1 or ECIAI1_RS21245
   MetaNetX MNXR94183

151. diacylglycerol kinase (n-C18:1) (DAGK181), EC 2.7.1.107
   1,2-Diacyl-sn-glycerol (dioctadec-11-enoyl, n-C18:1) + ATP => ADP + H+ + 1,2-dioctadec-11-enoyl-sn-glycerol 3-phosphate  (cytosol)
   Genes: WP_000002907.1 or ECIAI1_RS21245
   MetaNetX MNXR94184

152. Ethanolamine-Phosphate Cytidylyltransferase (EPCTX), EC 2.7.7.14
   (2-Aminoethyl)phosphonate + CTP + H+ => CMP-2-aminoethylphosphonate + Diphosphate  (cytosol)
   Genes: ECIAI1_RS03120

153. Glycerophosphodiester Phosphodiesterase (Glycerophosphocholine) (GPDDA1), EC 3.1.4.2, 3.1.4.46
   sn-Glycero-3-phosphocholine + H2O => Choline + Glycerol 3-phosphate + H+  (cytosol)
   Genes: (WP_000768973.1 or WP_000073590.1 or ECIAI1_RS17955) or ECIAI1_RS11685
   Rhea 16064; KEGG R01030; MetaNetX MNXR100410

154. Choline dehydrogenase (NADP) (CHOLDH)
   Choline + NADP+ <=> betaine aldehyde + H+ + NADPH  (cytosol)
   Genes: ECIAI1_RS01630 or ECIAI1_RS22360 or WP_000855625.1 or ECIAI1_RS18765 or ECIAI1_RS07535 or WP_000737352.1 or ECIAI1_RS06425

155. Phosphatidylcholine:Sterol O-Acyltransferase (HMR_0634), EC 2.3.1.43
   cholesterol + Phosphatidylcholine => lysophosphatidylcholine + cholesterol ester  (cytosol)
   Genes: ECIAI1_RS04135 or WP_000524972.1 or WP_000118827.1
   Rhea 21207; KEGG R02114

156. Lysolecithin 2,3-acylmutase (LPCHOL23AM)
   2-Acyl-Sn-Glycero-3-Phosphocholine <=> lysophosphatidylcholine  (cytosol)
   Genes: ECIAI1_RS16650 or WP_000071134.1

157. anteisoheptadecanoyl-Diacylglycerol kinase (IAHDGK), EC 2.7.1.107
   1,2-Dianteisoheptadecanoyl-sn-glycerol + ATP => ADP + H+ + 1,2-dianteisoheptadecanoyl-sn-glycerol 3-phosphate (14-methyl-hexadecanoyl, anteiso-C17)  (cytosol)
   Genes: ECIAI1_RS21245 or WP_000002907.1
   MetaNetX MNXR28711

158. anteisopentadecanoyl-Diacylglycerol kinase (IAPDGK), EC 2.7.1.107
   1,2-Dianteisopentadecanoyl-sn-glycerol + ATP => ADP + H+ + 1,2-dianteisopentadecanoyl-sn-glycerol 3-phosphate (12-methyl-tetradecanoyl, anteiso-C15)  (cytosol)
   Genes: ECIAI1_RS21245 or WP_000002907.1
   MetaNetX MNXR28714

159. isoheptadecanoyl-Diacylglycerol kinase (IHDGK), EC 2.7.1.107
   1,2-Diisoheptadecanoyl-sn-glycerol + ATP => ADP + H+ + 1,2-diisoheptadecanoyl-sn-glycerol 3-phosphate (15-methyl-hexadecanoyl, iso-C17)  (cytosol)
   Genes: ECIAI1_RS21245 or WP_000002907.1
   MetaNetX MNXR28710

160. isohexadecanoyl-Diacylglycerol kinase (IHXDGK), EC 2.7.1.107
   1,2-Diisohexadecanoyl-sn-glycerol + ATP => ADP + H+ + 1,2-diisohexadecanoyl-sn-glycerol 3-phosphate (14-methyl-pentadecanoyl, iso-C16)  (cytosol)
   Genes: WP_000002907.1 or ECIAI1_RS21245
   MetaNetX MNXR28715

161. isopentadecanoyl-Diacylglycerol kinase (IPDGK), EC 2.7.1.107
   1,2-Diisopentadecanoyl-sn-glycerol + ATP => ADP + H+ + 1,2-diisopentadecanoyl-sn-glycerol 3-phosphate (13-methyl-tetradecanoyl, iso-C15)  (cytosol)
   Genes: WP_000002907.1 or ECIAI1_RS21245
   MetaNetX MNXR28713

162. isotetradecanoyl-Diacylglycerol kinase (ITDGK), EC 2.7.1.107
   1,2-Diisotetradecanoyl-sn-glycerol + ATP => ADP + H+ + 1,2-diisotetradecanoyl-sn-glycerol 3-phosphate (12-methyl-tridecanoyl, iso-C14)  (cytosol)
   Genes: WP_000002907.1 or ECIAI1_RS21245
   MetaNetX MNXR28712

163. Lysophospholipase L1 (2-acylglycerophosphoethanolamine, n-C12:0) (LPLIPAL1E120), EC 3.1.1.5
   1-Acyl-sn-glycero-3-phosphoethanolamine (n-C12:0) + H2O => laurate + sn-Glycero-3-phosphoethanolamine + H+  (cytosol)
   Genes: WP_000487654.1 or ECIAI1_RS20025
   MetaNetX MNXR94194

164. Glycerophosphodiester phosphodiesterase (Glycerophosphoethanolamine) (GPDDA2), EC 3.1.4.46
   sn-Glycero-3-phosphoethanolamine + H2O => Ethanolamine + Glycerol 3-phosphate + H+  (cytosol)
   Genes: (WP_000768973.1 or WP_000073590.1 or ECIAI1_RS17955) or ECIAI1_RS11685
   MetaNetX MNXR2803

165. Lysophospholipase L1 (2-acylglycerophosphoethanolamine, n-C14:0) (LPLIPAL1E140), EC 3.1.1.5
   1-Acyl-sn-glycero-3-phosphoethanolamine (n-C14:0) + H2O => sn-Glycero-3-phosphoethanolamine + H+ + tetradecanoate (n-C14:0)  (cytosol)
   Genes: WP_000487654.1 or ECIAI1_RS20025
   MetaNetX MNXR3277

166. Lysophospholipase L1 (2-acylglycerophosphoethanolamine, n-C14:1) (LPLIPAL1E141), EC 3.1.1.5
   1-Acyl-sn-glycero-3-phosphoethanolamine (n-C14:1) + H2O => sn-Glycero-3-phosphoethanolamine + H+ + tetradecenoate (n-C14:1)  (cytosol)
   Genes: ECIAI1_RS20025 or WP_000487654.1
   MetaNetX MNXR94195

167. Lysophospholipase L1 (2-acylglycerophosphoethanolamine, n-C16:0) (LPLIPAL1E160), EC 3.1.1.5
   1-Acyl-sn-glycero-3-phosphoethanolamine (n-C16:0) + H2O => sn-Glycero-3-phosphoethanolamine + H+ + Hexadecanoate (n-C16:0)  (cytosol)
   Genes: ECIAI1_RS20025 or WP_000487654.1
   MetaNetX MNXR3279

168. Lysophospholipase L1 (2-acylglycerophosphoethanolamine, n-C16:1) (LPLIPAL1E161), EC 3.1.1.5
   1-Acyl-sn-glycero-3-phosphoethanolamine (n-C16:1) + H2O => sn-Glycero-3-phosphoethanolamine + H+ + Hexadecenoate (n-C16:1)  (cytosol)
   Genes: WP_000487654.1 or ECIAI1_RS20025
   MetaNetX MNXR94196

169. Lysophospholipase L1 (2-acylglycerophosphoethanolamine, n-C18:0) (LPLIPAL1E180), EC 3.1.1.5
   1-Acyl-sn-glycero-3-phosphoethanolamine (n-C18:0) + H2O => sn-Glycero-3-phosphoethanolamine + H+ + octadecanoate (n-C18:0)  (cytosol)
   Genes: ECIAI1_RS20025 or WP_000487654.1
   MetaNetX MNXR80382

170. Lysophospholipase L1 (2-acylglycerophosphoethanolamine, n-C18:1) (LPLIPAL1E181), EC 3.1.1.5
   1-Acyl-sn-glycero-3-phosphoethanolamine (n-C18:1) + H2O => sn-Glycero-3-phosphoethanolamine + H+ + octadecenoate (n-C18:1)  (cytosol)
   Genes: WP_000487654.1 or ECIAI1_RS20025
   MetaNetX MNXR80383

171. Lysophospholipase L1 (2-acylglycerophosphoglycerol, n-C12:0) (LPLIPAL1G120), EC 3.1.1.5
   1-Acyl-sn-glycero-3-phosphoglycerol (n-C12:0) + H2O => laurate + Glycerophosphoglycerol + H+  (cytosol)
   Genes: WP_000487654.1 or ECIAI1_RS20025
   MetaNetX MNXR94197

172. Glycerophosphodiester phosphodiesterase (Glycerophosphoglycerol) (GPDDA4), EC 3.1.4.46
   Glycerophosphoglycerol + H2O => Glycerol 3-phosphate + Glycerol + H+  (cytosol)
   Genes: (WP_000768973.1 or ECIAI1_RS17955 or WP_000073590.1) or ECIAI1_RS11685
   MetaNetX MNXR69183

173. Lysophospholipase L1 (2-acylglycerophosphoglycerol, n-C14:0) (LPLIPAL1G140), EC 3.1.1.5
   1-Acyl-sn-glycero-3-phosphoglycerol (n-C14:0) + H2O => Glycerophosphoglycerol + H+ + tetradecanoate (n-C14:0)  (cytosol)
   Genes: WP_000487654.1 or ECIAI1_RS20025
   MetaNetX MNXR94198

174. Lysophospholipase L1 (2-acylglycerophosphoglycerol, n-C14:1) (LPLIPAL1G141), EC 3.1.1.5
   1-Acyl-sn-glycero-3-phosphoglycerol (n-C14:1) + H2O => Glycerophosphoglycerol + H+ + tetradecenoate (n-C14:1)  (cytosol)
   Genes: WP_000487654.1 or ECIAI1_RS20025
   MetaNetX MNXR94199

175. Lysophospholipase L1 (2-acylglycerophosphoglycerol, n-C16:0) (LPLIPAL1G160), EC 3.1.1.5
   1-Acyl-sn-glycero-3-phosphoglycerol (n-C16:0) + H2O => Glycerophosphoglycerol + H+ + Hexadecanoate (n-C16:0)  (cytosol)
   Genes: ECIAI1_RS20025 or WP_000487654.1
   MetaNetX MNXR94200

176. Lysophospholipase L1 (2-acylglycerophosphoglycerol, n-C16:1) (LPLIPAL1G161), EC 3.1.1.5
   1-Acyl-sn-glycero-3-phosphoglycerol (n-C16:1) + H2O => Glycerophosphoglycerol + H+ + Hexadecenoate (n-C16:1)  (cytosol)
   Genes: ECIAI1_RS20025 or WP_000487654.1
   MetaNetX MNXR94201

177. Lysophospholipase L1 (2-acylglycerophosphoglycerol, n-C18:0) (LPLIPAL1G180), EC 3.1.1.5
   1-Acyl-sn-glycero-3-phosphoglycerol (n-C18:0) + H2O => Glycerophosphoglycerol + H+ + octadecanoate (n-C18:0)  (cytosol)
   Genes: ECIAI1_RS20025 or WP_000487654.1
   MetaNetX MNXR94202

178. Lysophospholipase L1 (2-acylglycerophosphoglycerol, n-C18:1) (LPLIPAL1G181), EC 3.1.1.5
   1-Acyl-sn-glycero-3-phosphoglycerol (n-C18:1) + H2O => Glycerophosphoglycerol + H+ + octadecenoate (n-C18:1)  (cytosol)
   Genes: WP_000487654.1 or ECIAI1_RS20025
   MetaNetX MNXR69346

179. Lysophospholipase L2 (2-acylglycerophosphotidate, n-C12:0) (LPLIPAL2A120), EC 3.1.1.5
   2-dodecanoyl-sn-glycerol 3-phosphate + H2O => laurate + Glycerol 3-phosphate + 2 H+  (cytosol)
   Genes: ECIAI1_RS20025 or WP_000487654.1
   MetaNetX MNXR69347

180. Lysophospholipase L2 (2-acylglycerophosphotidate, n-C14:0) (LPLIPAL2A140), EC 3.1.1.5
   2-tetradecanoyl-sn-glycerol 3-phosphate + H2O => Glycerol 3-phosphate + 2 H+ + tetradecanoate (n-C14:0)  (cytosol)
   Genes: ECIAI1_RS20025 or WP_000487654.1
   MetaNetX MNXR69348

181. Lysophospholipase L2 (2-acylglycerophosphotidate, n-C14:1) (LPLIPAL2A141), EC 3.1.1.5
   2-tetradec-7-enoyl-sn-glycerol 3-phosphate + H2O => Glycerol 3-phosphate + 2 H+ + tetradecenoate (n-C14:1)  (cytosol)
   Genes: ECIAI1_RS20025 or WP_000487654.1
   MetaNetX MNXR69349

182. Lysophospholipase L2 (2-acylglycerophosphotidate, n-C16:0) (LPLIPAL2A160), EC 3.1.1.5
   2-hexadecanoyl-sn-glycerol 3-phosphate + H2O => Glycerol 3-phosphate + 2 H+ + Hexadecanoate (n-C16:0)  (cytosol)
   Genes: ECIAI1_RS20025 or WP_000487654.1
   MetaNetX MNXR83224

183. Lysophospholipase L2 (2-acylglycerophosphotidate, n-C16:1) (LPLIPAL2A161), EC 3.1.1.5
   2-hexadec-9-enoyl-sn-glycerol 3-phosphate + H2O => Glycerol 3-phosphate + 2 H+ + Hexadecenoate (n-C16:1)  (cytosol)
   Genes: ECIAI1_RS20025 or WP_000487654.1
   MetaNetX MNXR80385

184. Lysophospholipase L2 (2-acylglycerophosphotidate, n-C18:0) (LPLIPAL2A180), EC 3.1.1.5
   2-octadecanoyl-sn-glycerol 3-phosphate + H2O => Glycerol 3-phosphate + 2 H+ + octadecanoate (n-C18:0)  (cytosol)
   Genes: ECIAI1_RS20025 or WP_000487654.1
   MetaNetX MNXR83225

185. Lysophospholipase L2 (2-acylglycerophosphotidate, n-C18:1) (LPLIPAL2A181), EC 3.1.1.5
   2-octadec-11-enoyl-sn-glycerol 3-phosphate + H2O => Glycerol 3-phosphate + 2 H+ + octadecenoate (n-C18:1)  (cytosol)
   Genes: ECIAI1_RS20025 or WP_000487654.1
   MetaNetX MNXR69352

186. Lysophospholipase L2 (2-acylglycerophosphoethanolamine, n-C12:0) (LPLIPAL2E120), EC 3.1.1.5
   2-Acyl-sn-glycero-3-phosphoethanolamine (n-C12:0) + H2O => laurate + sn-Glycero-3-phosphoethanolamine + H+  (cytosol)
   Genes: ECIAI1_RS20025 or WP_000487654.1
   MetaNetX MNXR94217

187. Lysophospholipase L2 (2-acylglycerophosphoethanolamine, n-C14:0) (LPLIPAL2E140), EC 3.1.1.5
   2-Acyl-sn-glycero-3-phosphoethanolamine (n-C14:0) + H2O => sn-Glycero-3-phosphoethanolamine + H+ + tetradecanoate (n-C14:0)  (cytosol)
   Genes: WP_000487654.1 or ECIAI1_RS20025
   MetaNetX MNXR3312

188. Lysophospholipase L2 (2-acylglycerophosphoethanolamine, n-C14:1) (LPLIPAL2E141), EC 3.1.1.5
   2-Acyl-sn-glycero-3-phosphoethanolamine (n-C14:1) + H2O => sn-Glycero-3-phosphoethanolamine + H+ + tetradecenoate (n-C14:1)  (cytosol)
   Genes: ECIAI1_RS20025 or WP_000487654.1
   MetaNetX MNXR94218

189. Lysophospholipase L2 (2-acylglycerophosphoethanolamine, n-C16:0) (LPLIPAL2E160), EC 3.1.1.5
   2-Acyl-sn-glycero-3-phosphoethanolamine (n-C16:0) + H2O => sn-Glycero-3-phosphoethanolamine + H+ + Hexadecanoate (n-C16:0)  (cytosol)
   Genes: ECIAI1_RS20025 or WP_000487654.1
   MetaNetX MNXR69370

190. Lysophospholipase L2 (2-acylglycerophosphoethanolamine, n-C16:1) (LPLIPAL2E161), EC 3.1.1.5
   2-Acyl-sn-glycero-3-phosphoethanolamine (n-C16:1) + H2O => sn-Glycero-3-phosphoethanolamine + H+ + Hexadecenoate (n-C16:1)  (cytosol)
   Genes: WP_000487654.1 or ECIAI1_RS20025
   MetaNetX MNXR94219

191. Lysophospholipase L2 (2-acylglycerophosphoethanolamine, n-C18:0) (LPLIPAL2E180), EC 3.1.1.5
   2-Acyl-sn-glycero-3-phosphoethanolamine (n-C18:0) + H2O => sn-Glycero-3-phosphoethanolamine + H+ + octadecanoate (n-C18:0)  (cytosol)
   Genes: WP_000487654.1 or ECIAI1_RS20025
   MetaNetX MNXR69371

192. Lysophospholipase L2 (2-acylglycerophosphoethanolamine, n-C18:1) (LPLIPAL2E181), EC 3.1.1.5
   2-Acyl-sn-glycero-3-phosphoethanolamine (n-C18:1) + H2O => sn-Glycero-3-phosphoethanolamine + H+ + octadecenoate (n-C18:1)  (cytosol)
   Genes: WP_000487654.1 or ECIAI1_RS20025
   MetaNetX MNXR94220

193. Lysophospholipase L2 (2-acylglycerophosphoglycerol, n-C12:0) (LPLIPAL2G120), EC 3.1.1.5
   2-Acyl-sn-glycero-3-phosphoglycerol (n-C12:0) + H2O => laurate + Glycerophosphoglycerol + H+  (cytosol)
   Genes: WP_000487654.1 or ECIAI1_RS20025
   MetaNetX MNXR94221

194. Lysophospholipase L2 (2-acylglycerophosphoglycerol, n-C14:0) (LPLIPAL2G140), EC 3.1.1.5
   2-Acyl-sn-glycero-3-phosphoglycerol (n-C14:0) + H2O => Glycerophosphoglycerol + H+ + tetradecanoate (n-C14:0)  (cytosol)
   Genes: WP_000487654.1 or ECIAI1_RS20025
   MetaNetX MNXR94222

195. Lysophospholipase L2 (2-acylglycerophosphoglycerol, n-C14:1) (LPLIPAL2G141), EC 3.1.1.5
   2-Acyl-sn-glycero-3-phosphoglycerol (n-C14:1) + H2O => Glycerophosphoglycerol + H+ + tetradecenoate (n-C14:1)  (cytosol)
   Genes: WP_000487654.1 or ECIAI1_RS20025
   MetaNetX MNXR94223

196. Lysophospholipase L2 (2-acylglycerophosphoglycerol, n-C16:0) (LPLIPAL2G160), EC 3.1.1.5
   2-Acyl-sn-glycero-3-phosphoglycerol (n-C16:0) + H2O => Glycerophosphoglycerol + H+ + Hexadecanoate (n-C16:0)  (cytosol)
   Genes: WP_000487654.1 or ECIAI1_RS20025
   MetaNetX MNXR94224

197. Lysophospholipase L2 (2-acylglycerophosphoglycerol, n-C16:1) (LPLIPAL2G161), EC 3.1.1.5
   2-Acyl-sn-glycero-3-phosphoglycerol (n-C16:1) + H2O => Glycerophosphoglycerol + H+ + Hexadecenoate (n-C16:1)  (cytosol)
   Genes: WP_000487654.1 or ECIAI1_RS20025
   MetaNetX MNXR94225

198. Lysophospholipase L2 (2-acylglycerophosphoglycerol, n-C18:0) (LPLIPAL2G180), EC 3.1.1.5
   2-Acyl-sn-glycero-3-phosphoglycerol (n-C18:0) + H2O => Glycerophosphoglycerol + H+ + octadecanoate (n-C18:0)  (cytosol)
   Genes: WP_000487654.1 or ECIAI1_RS20025
   MetaNetX MNXR94226

199. Lysophospholipase L2 (2-acylglycerophosphoglycerol, n-C18:1) (LPLIPAL2G181), EC 3.1.1.5
   2-Acyl-sn-glycero-3-phosphoglycerol (n-C18:1) + H2O => Glycerophosphoglycerol + H+ + octadecenoate (n-C18:1)  (cytosol)
   Genes: ECIAI1_RS20025 or WP_000487654.1
   MetaNetX MNXR94227

200. Serine-phosphoethanolamine ethanolaminephosphohydrolase (SERPEAPH)
   H2O + Serine phosphoethanolamine <=> O-phosphonatoethanaminium(1-) + H+ + L-serine  (cytosol)
   Genes: ECIAI1_RS15900

201. Phosphoethanolamine Cytidyltransferase (PETHCT), EC 2.7.7.14
   CTP + O-phosphonatoethanaminium(1-) + H+ => CDP-ethanolamine(1-) + Diphosphate  (cytosol)
   Genes: ECIAI1_RS03120
   Rhea 24595; KEGG R02038; MetaNetX MNXR102498

202. Alkyl Acylglycerol Phosphoethanolamine Transferase (AGLPET)
   1-alkyl 2-acylglycerol + CDP-ethanolamine(1-) + H+ => 1-alkyl 2-acylglycerol 3-phosphoethanolamine + CMP + H2O  (cytosol)
   Genes: WP_000964131.1 or ECIAI1_RS00440

203. S-Adenosyl-L-Methionine:Ethanolamine-Phosphate N-Methyltransferase (r0480), EC 2.1.1.103
   S-Adenosyl-L-methionine + O-phosphonatoethanaminium(1-) <=> N-methylethanolaminium phosphate(1-) + S-Adenosyl-L-homocysteine + H+  (cytosol)
   Genes: WP_000139042.1
   KEGG R02037; MetaNetX MNXR105345

204. CTP:N-methylethanolamine-phosphate cytidylyltransferase (MEAPCT)
   N-methylethanolaminium phosphate(1-) + CTP + H+ <=> CDP-N-methylethanolamine + Diphosphate  (cytosol)
   Genes: ECIAI1_RS14265 or WP_000246138.1